One subsystem of EMBL GEMs Dietzia alimentaria BP 27 1, a genome-scale metabolic model of Dietzia alimentaria BP 27 1: 9 reactions and 3 genes.
The model file names no subsystems; reactions are grouped by the subsystem or pathway that their identifiers have in BiGG, VMH, KEGG or MetaCyc, so a group may be only a fragment of its pathway.

reaction | equation | compartment | EC | gene rule | PMID
Aldehyde dehydrogenase  propanal  NAD | H2O + NAD+ + Propanal -> 2 H+ + NADH + Propionate (n-C3:0) | cytosol | - | WP_069389248.1 | -
Aldehyde dehydrogenase  aminoacetaldehyde  NAD | H2O + NAD+ + Aminoacetaldehyde -> Glycine + H+ + NADH | cytosol | - | WP_069389248.1 | -
Aldehyde dehydrogenase  hexanal  NAD | H2O + NAD+ + Hexanal -> 2 H+ + Hexanoate (n-C6:0) + NADH | cytosol | 1.2.1.3, 1.2.1.36, 1.2.1.48 | WP_069389248.1 | -
Arabinose reductase | L-Arabinose + H+ + NADPH <-> NADP+ + L Arabinitol | cytosol | 1.1.1.2, 1.1.1.21 | WP_069389894.1 | -
Beta glucosidase  cellobiose | H2O + Cellobiose -> 2 D-Glucose | extracellular space | 3.2.1.21, 3.2.1.74 | WP_069390091.1 | -
Beta glucosidase  methyl alpha D glucoside | H2O + Alpha Methyl D glucoside -> D-Glucose + Methanol | extracellular space | 3.2.1.21 | WP_069390091.1 | -
Beta glucosidase | H2O + Beta Methylglucoside -> D-Glucose + Methanol | extracellular space | 3.2.1.21 | WP_069390091.1 | -
Methyl cis aconitase | 2-Methylcitrate <-> Methylisocitrate | cytosol | - | - | -
B phosphoglucomutase | Beta D glucose 6 phosphate <-> Beta D Glucose 1 phosphate | cytosol | 5.4.2.6 | - | -

Genes: WP_069389248.1, WP_069389894.1, WP_069390091.1

Subsystem: Carbohydrates and related molecules